Path2Models BMID000000142312: Inositol phosphate metabolism
Organism: Chlamydia trachomatis L2b/CV204
1 reaction and 2 genes.
The model assigns no subsystems; reactions are grouped by the KEGG pathway of their KEGG reaction, so a group may be only a fragment of its pathway. Arrows are two-way because the pipeline did not curate directions.

1. D-glyceraldehyde-3-phosphate aldose-ketose-isomerase (MNXR5115_i), EC 5.3.1.1
   glycerone phosphate <=> D-glyceraldehyde 3-phosphate  (intracellular)
   Genes: L2BCV204_00337 or MetaCyc_GJU4_346_MONOMER
   KEGG R01015